AGORA 1.03 Bacteroides graminisolvens DSM 19988: Nucleotide salvage pathway
Organism: Bacteroides graminisolvens DSM 19988
4 reactions and 3 genes.

reaction | equation | compartment | EC | gene rule | PMID
Adenine Phosphoribosyltransferase | Adenine + 5-Phospho-alpha-D-ribose 1-diphosphate => AMP + Diphosphate | cytosol | 2.4.2.7, 2.4.2.8 | g.207058.CDS.570 | -
Guanine Phosphoribosyltransferase | Guanine + 5-Phospho-alpha-D-ribose 1-diphosphate => GMP + Diphosphate | cytosol | 2.4.2.22, 2.4.2.7, 2.4.2.8 | g.207058.CDS.732 | -
Hypoxanthine Phosphoribosyltransferase (Hypoxanthine) | Hypoxanthine + 5-Phospho-alpha-D-ribose 1-diphosphate => IMP + Diphosphate | cytosol | 2.4.2.8 | g.207058.CDS.732 | -
uracil phosphoribosyltransferase | 5-Phospho-alpha-D-ribose 1-diphosphate + uracil => Diphosphate + UMP | cytosol | 2.4.2.9 | g.207058.CDS.722 and unknown gene | -

Genes: g.207058.CDS.570, g.207058.CDS.732, g.207058.CDS.722